Monoterpenoid biosynthesis in Chlamydophila pneumoniae J138
Subsystem of Path2Models BMID000000141010, a genome-scale metabolic model of Chlamydophila pneumoniae J138. It holds 2 reactions.
The model assigns no subsystems; reactions are grouped by the KEGG pathway of their KEGG reaction, so a group may be only a fragment of its pathway. Arrows are two-way because the pipeline did not curate directions.

1. geranyl-diphosphate diphosphate-lyase [(3S)-linalool-forming] (MNXR57240_i), EC 4.2.3.-, 4.2.3.25
   Geranyl diphosphate + H2O <=> diphosphate(3-) + (S)-linalool  (intracellular)

2. geranyl-diphosphate diphosphate-lyase [(3R)-linalool-forming] (MNXR57241_i), EC 4.2.3.26
   Geranyl diphosphate + H2O <=> diphosphate(3-) + (R)-linalool  (intracellular)